Nucleotide sugar metabolism in Helicobacter pylori GAM270ASi
Subsystem of AGORA2 Helicobacter pylori GAM270ASi, a genome-scale metabolic model of Helicobacter pylori GAM270ASi, version 2.01. It holds 4 reactions and 3 genes.
Reactions are grouped by the subsystem they have in other AGORA2 strains.

1. GTP:alpha-D-glucose-1-phosphate guanylyltransferase
   D-Glucose 1-phosphate + GTP + proton => GDP-glucose + Diphosphate  (cytoplasm)
   Genes: WP_001959906.1 or HMPREF1423_RS06040

2. Glucose-1-Phosphate Thymidylyltransferase, EC 2.7.7.24
   dTTP + D-Glucose 1-phosphate + proton => dTDP-glucose(2-) + Diphosphate  (cytoplasm)

3. DTDPglucose 4, 6-Dehydratase, EC 4.2.1.46
   dTDP-glucose(2-) => dTDP-4-dehydro-6-deoxy-alpha-D-glucose(2-) + Water  (cytoplasm)

4. UDP-4-amino-4-deoxy-L-arabinose--oxoglutarate aminotransferase
   L-glutamate + UDP-4-ketopentose <=> 2-Oxoglutarate + UDP-4-amino-4-deoxy-L-arabinose  (cytoplasm)
   Genes: WP_001960873.1